One subsystem of Oxford Tomato Core Model (taritkonuntakiet/dphil-fba-models), a genome-scale metabolic model of an organism or community that the file does not name: 7 reactions.

reaction | equation | compartment | EC | gene rule | PMID
ADENYL-KIN-RXN:Adenylate kinase | 0.65 ATP + 0.65 H+ + AMP + 0.35 aATP <=> aADP + ADP | cytoplasm | 2.7.4.3 | - | -
ADENYL-KIN-RXN:Adenylate kinase | 0.1 aATP + AMP + 0.3 H+ + 0.9 ATP <=> 1.6 ADP + 0.4 aADP | plastid | 2.7.4.3 | - | -
ADPREDUCT-RXN:NIL | 0.2 aADP + Reduced thioredoxin + 0.8 ADP + 0.01 H+ => 0.79 dADP + 0.21 dADP + Oxidized thioredoxin + H2O | plastid | 1.17.4.1 | - | -
DADPKIN-RXN:NIL | 0.79 dADP + 0.1 aATP + 0.21 dADP + 0.9 ATP + 0.1 H+ => 0.21 dATP + 0.79 dATP + 0.2 aADP + 0.8 ADP | plastid | 2.7.4.6 | - | -
ADENYL-KIN-RXN:Adenylate kinase | 0.3 H+ + 0.1 aATP + AMP + 0.9 ATP <=> 1.6 ADP + 0.4 aADP | mitochondrion | 2.7.4.3 | - | -
ADENYLOSUCCINATE-SYNTHASE-RXN:adenylosuccinate synthetase | L-ASPARTATE + 0.1 aGTP + IMP + 0.9 GTP => 1.3 H+ + 0.2 GDP + 0.8 aGDP + Pi + Adenylosuccinate | plastid | 6.3.4.4 | - | -
AMPSYN-RXN:Adenylosuccinate lyase | Adenylosuccinate => AMP + Fumarate | plastid | 4.3.2.2 | - | -

Subsystem: adenosinenucleotidesless thanigreater thandenovoless than/igreater thanbiosynthesis